One subsystem of EMBL GEMs Lactobacillus kunkeei MP2, a genome-scale metabolic model of Lactobacillus kunkeei MP2: 6 reactions and 7 genes.
The model file names no subsystems; reactions are grouped by the subsystem or pathway that their identifiers have in BiGG, VMH, KEGG or MetaCyc, so a group may be only a fragment of its pathway.

1. Alanyl aminopeptidase (cys-gly), EC 3.4.13.18
   Cys-Gly + H2O -> L-Cysteine + Glycine  (cytosol)
   Genes: WP_034531301.1 or WP_034532109.1

2. Cysteine Desulfhydrase, EC 4.4.1.8
   L-Cysteine + H2O -> Hydrogen sulfide + Ammonium + Pyruvate  (cytosol)
   Genes: WP_034530583.1

3. Sulfate adenyltransferase, EC 2.7.7.4
   ATP + GTP + H2O + Sulfate -> Adenosine 5'-phosphosulfate + GDP + Phosphate + Diphosphate  (cytosol)
   Genes: WP_034531737.1

4. Adenylyl-sulfate kinase, EC 2.7.1.25
   Adenosine 5'-phosphosulfate + ATP -> ADP + H+ + 3'-Phosphoadenylyl sulfate  (cytosol)
   Genes: WP_034532230.1

5. Phosphoadenylyl-sulfate reductase (thioredoxin), EC 1.8.4.8
   3'-Phosphoadenylyl sulfate + Reduced thioredoxin -> 2 H+ + Adenosine 3',5'-bisphosphate + Sulfite + Oxidized thioredoxin  (cytosol)
   Genes: WP_034530957.1 or WP_034532172.1

6. 3',5'-bisphosphate nucleotidase, EC 3.1.3.7
   H2O + Adenosine 3',5'-bisphosphate -> AMP + Phosphate  (cytosol)

Genes: WP_034532230.1, WP_034531301.1, WP_034532109.1, WP_034530583.1, WP_034530957.1, WP_034532172.1, WP_034531737.1

Subsystem: Cysteine Metabolism